AGORA2 Escherichia coli KTE124: Galactose metabolism
Organism: Escherichia coli KTE124
15 reactions and 24 genes.

1. galactose-6-phosphate isomerase (GAL6PI), EC 5.3.1.26
   6-Phospho-D-galactose ⇌ D-Tagatose 6-phosphate  (cytosol)
   Genes: WP_000151731.1 or WIM_RS22795

2. Galactitol-1-phosphate dehydrogenase (GLTPD), EC 1.1.1.251
   Galactitol 1-phosphate + NAD+ ⇌ H+ + NADH + D-Tagatose 6-phosphate  (cytosol)
   Genes: (WIM_RS12250 or WP_000844230.1) or (WP_000844230.1 or WIM_RS12250)

3. galactonate dehydratase (GALCTND), EC 4.2.1.6
   D-Galactonate → 2-Dehydro-3-deoxy-D-galactonate + H2O  (cytosol)
   Genes: WIM_RS04275 or WIM_RS04275

4. 2-dehydro-3-deoxygalactonokinase (DDGALK), EC 2.7.1.58
   2-Dehydro-3-deoxy-D-galactonate + ATP → 2-Dehydro-3-deoxy-D-galactonate 6-phosphate + ADP + H+  (cytosol)
   Genes: WIM_RS03530 or WIM_RS04265

5. 2-dehydro-3-deoxy-6-phosphogalactonate aldolase (DDPGALA), EC 4.1.2.21
   2-Dehydro-3-deoxy-D-galactonate 6-phosphate ⇌ Glyceraldehyde 3-phosphate + Pyruvate  (cytosol)
   Genes: (WIM_RS04270 or WIM_RS03535) or WIM_RS07665

6. Tagatose-bisphosphate aldolase (TGBPA), EC 4.1.2.40
   D-Tagatose 1,6-biphosphate ⇌ Dihydroxyacetone phosphate + Glyceraldehyde 3-phosphate  (cytosol)
   Genes: WIM_RS07190

7. galactitol-1-phosphate:NAD+ oxidoreductase (GTLPOR)
   Galactitol 1-phosphate + NAD+ ⇌ L-Tagatose 6-phosphate + NADH  (cytosol)
   Genes: WIM_RS12250 or WP_000844230.1

8. 3-Ketolactose galactohydrolase (KLGH)
   3-Ketolactose + H2O ⇌ 3-Keto-beta-D-galactose + beta D-glucose  (cytosol)
   Genes: WIM_RS21575 or WP_000177874.1

9. b-galactosidase (LACZ), EC 3.2.1.23
   H2O + Lactose → D-Galactose + D-glucose  (cytosol)
   Genes: (WP_000177874.1 or WIM_RS21575) or (WP_000177874.1 or WIM_RS21575)

10. Galactokinase (GALK), EC 2.7.1.6
   ATP + D-Galactose → ADP + D-galactopyranose 1-phosphate + H+  (cytosol)
   Genes: WIM_RS19640 or WP_000053414.1

11. Galactose-1-Phosphate Uridylyltransferase (GALT), EC 2.7.7.10, 2.7.7.64
   D-galactopyranose 1-phosphate + H+ + UTP ⇌ Diphosphate + UDP-D-galactose(2-)  (cytosol)
   Genes: WP_000191503.1 or WIM_RS19635

12. UDPglucose 4-Epimerase (UDPG4E), EC 5.1.3.2
   UDPglucose ⇌ UDP-D-galactose(2-)  (cytosol)
   Genes: WP_001265443.1 or WIM_RS19630

13. UDPglucose-Hexose-1-Phosphate Uridylyltransferase (UGLT), EC 2.7.7.12
   D-galactopyranose 1-phosphate + UDPglucose ⇌ D-Glucose 1-phosphate + UDP-D-galactose(2-)  (cytosol)

14. UTP-Glucose-1-Phosphate Uridylyltransferase (GALU), EC 2.7.7.9
   D-Glucose 1-phosphate + H+ + UTP ⇌ Diphosphate + UDPglucose  (cytosol)
   Genes: WP_000183053.1 or WIM_RS12480 or WIM_RS17060 or WP_000718995.1

15. 1,4-Lactone hydroxyacylhydrolase (LHAH)
   1,4-Lactone + H2O ⇌ 4-Hydroxyacid + H+  (cytosol)
   Genes: WP_000635528.1